Lreu_ra_ke (Lactobacillus_reuteri_MM41A_GEM): Monobactam biosynthesis
Organism: Limosilactobacillus reuteri
6 reactions and 5 genes.

1. ATP:L-aspartate 4-phosphotransferase (R00480)
   ATP + L-Aspartate <-> ADP + 4-Phospho-L-aspartate  (unknownCompartment1)
   Genes: MBLCLPDI_00693
   Note: Included by getKEGGModelFromOrganism (using HMMs)

2. ATP:sulfate adenylyltransferase (R00529)
   ATP + Sulfate <-> Diphosphate + Adenylyl sulfate  (unknownCompartment1)
   Genes: MBLCLPDI_00733
   Note: Included by getKEGGModelFromOrganism (using HMMs)

3. 2,3,4,5-tetrahydrodipicolinate:NAD+ 4-oxidoreductase (R04198)
   H2O + NAD+ + 2,3,4,5-Tetrahydrodipicolinate <-> NADH + H+ + (2S,4S)-4-Hydroxy-2,3,4,5-tetrahydrodipicolinate  (unknownCompartment1)
   Genes: MBLCLPDI_00698
   Note: Included by getKEGGModelFromOrganism (using HMMs)

4. 2,3,4,5-tetrahydrodipicolinate:NADP+ 4-oxidoreductase (R04199)
   H2O + NADP+ + 2,3,4,5-Tetrahydrodipicolinate <-> NADPH + H+ + (2S,4S)-4-Hydroxy-2,3,4,5-tetrahydrodipicolinate  (unknownCompartment1)
   Genes: MBLCLPDI_00698
   Note: Included by getKEGGModelFromOrganism (using HMMs)

5. L-aspartate-4-semialdehyde hydro-lyase [adding pyruvate and cyclizing; (2S,4S)-4-hydroxy-2,3,4,5-tetrahydrodipicolinate-forming] (R10147)
   Pyruvate + L-Aspartate 4-semialdehyde <-> H2O + (2S,4S)-4-Hydroxy-2,3,4,5-tetrahydrodipicolinate  (unknownCompartment1)
   Genes: MBLCLPDI_00697
   Note: Included by getKEGGModelFromOrganism (using HMMs)

6. Acetyl-CoA:L-2,3,4,5-tetrahydrodipicolinate N2-acetyltransferase (R04364)
   H2O + Acetyl-CoA + 2,3,4,5-Tetrahydrodipicolinate <-> CoA + N-Acetyl-L-2-amino-6-oxopimelate  (unknownCompartment1)
   Genes: MBLCLPDI_00695
   Note: Included by getKEGGModelFromOrganism (using HMMs)

Genes: MBLCLPDI_00693, MBLCLPDI_00733, MBLCLPDI_00698, MBLCLPDI_00695, MBLCLPDI_00697